Metabolic pathways - Sinomonas puerhi (part 5 of 8)
KEGG pathway spue01100
Organism: Sinomonas puerhi (Prokaryotes > Bacteria > Actinomycetota > Sinomonas)
Genes are placed on KEGG's reference pathway by orthology. The organism may not use every step.

[Further reactions]
- 3-Oxodecanoyl-[acp] <=> (3R)-3-Hydroxydecanoyl-[acyl-carrier protein]. (3R)-3-Hydroxydecanoyl-[acyl-carrier protein] + NADP+ <=> 3-Oxodecanoyl-[acp] + NADPH (R04534, EC 1.1.1.100). Catalysed by 3-oxoacyl-[acyl-carrier protein] reductase: AB5L97_00110, AB5L97_07750, AB5L97_09270, AB5L97_09395.
- (3R)-3-Hydroxydecanoyl-[acyl-carrier protein] <=> trans-Dec-2-enoyl-[acp]. (3R)-3-Hydroxydecanoyl-[acyl-carrier protein] <=> trans-Dec-2-enoyl-[acp] + H2O (R04535, EC 4.2.1.59). Catalysed by 3-hydroxyacyl-[acyl-carrier-protein] dehydratase: fabZ.
- Decanoyl-[acp] + Malonyl-[acyl-carrier protein] <=> 3-Oxododecanoyl-[acp]. Decanoyl-[acp] + Malonyl-[acyl-carrier protein] <=> 3-Oxododecanoyl-[acp] + CO2 + Acyl-carrier protein (R04963, EC 2.3.1.179). Catalysed by 3-oxoacyl-[acyl-carrier-protein] synthase II: AB5L97_07780, fabF, AB5L97_17845.
- 3-Oxododecanoyl-[acp] <=> (3R)-3-Hydroxydodecanoyl-[acyl-carrier protein]. (3R)-3-Hydroxydodecanoyl-[acyl-carrier protein] + NADP+ <=> 3-Oxododecanoyl-[acp] + NADPH + H+ (R04964, EC 1.1.1.100). Catalysed by 3-oxoacyl-[acyl-carrier protein] reductase: AB5L97_00110, AB5L97_07750, AB5L97_09270, AB5L97_09395.
- (3R)-3-Hydroxydodecanoyl-[acyl-carrier protein] <=> trans-Dodec-2-enoyl-[acp]. (3R)-3-Hydroxydodecanoyl-[acyl-carrier protein] <=> trans-Dodec-2-enoyl-[acp] + H2O (R04965, EC 4.2.1.59). Catalysed by 3-hydroxyacyl-[acyl-carrier-protein] dehydratase: fabZ.
- Dodecanoyl-[acyl-carrier protein] + Malonyl-[acyl-carrier protein] <=> 3-Oxotetradecanoyl-[acp]. Dodecanoyl-[acyl-carrier protein] + Malonyl-[acyl-carrier protein] <=> 3-Oxotetradecanoyl-[acp] + CO2 + Acyl-carrier protein (R04726, EC 2.3.1.179). Catalysed by 3-oxoacyl-[acyl-carrier-protein] synthase II: AB5L97_07780, fabF, AB5L97_17845.
- 3-Oxotetradecanoyl-[acp] <=> (3R)-3-Hydroxytetradecanoyl-[acyl-carrier protein]. (3R)-3-Hydroxytetradecanoyl-[acyl-carrier protein] + NADP+ <=> 3-Oxotetradecanoyl-[acp] + NADPH + H+ (R04566, EC 1.1.1.100). Catalysed by 3-oxoacyl-[acyl-carrier protein] reductase: AB5L97_00110, AB5L97_07750, AB5L97_09270, AB5L97_09395.
- (3R)-3-Hydroxytetradecanoyl-[acyl-carrier protein] <=> trans-Tetradec-2-enoyl-[acp]. (3R)-3-Hydroxytetradecanoyl-[acyl-carrier protein] <=> trans-Tetradec-2-enoyl-[acp] + H2O (R04568, EC 4.2.1.59). Catalysed by 3-hydroxyacyl-[acyl-carrier-protein] dehydratase: fabZ.
- Tetradecanoyl-[acp] + Malonyl-[acyl-carrier protein] <=> 3-Oxohexadecanoyl-[acp]. Tetradecanoyl-[acp] + Malonyl-[acyl-carrier protein] <=> 3-Oxohexadecanoyl-[acp] + CO2 + Acyl-carrier protein (R04968, EC 2.3.1.179). Catalysed by 3-oxoacyl-[acyl-carrier-protein] synthase II: AB5L97_07780, fabF, AB5L97_17845.
- 3-Oxohexadecanoyl-[acp] <=> (3R)-3-Hydroxypalmitoyl-[acyl-carrier protein]. (3R)-3-Hydroxypalmitoyl-[acyl-carrier protein] + NADP+ <=> 3-Oxohexadecanoyl-[acp] + NADPH + H+ (R04543, EC 1.1.1.100). Catalysed by 3-oxoacyl-[acyl-carrier protein] reductase: AB5L97_00110, AB5L97_07750, AB5L97_09270, AB5L97_09395.
- (3R)-3-Hydroxypalmitoyl-[acyl-carrier protein] <=> trans-Hexadec-2-enoyl-[acp]. (3R)-3-Hydroxypalmitoyl-[acyl-carrier protein] <=> trans-Hexadec-2-enoyl-[acp] + H2O (R04544, EC 4.2.1.59). Catalysed by 3-hydroxyacyl-[acyl-carrier-protein] dehydratase: fabZ.
- (25R)-3alpha,7alpha,12alpha-Trihydroxy-5beta-cholestan-26-oyl-CoA <=> (25S)-3alpha,7alpha,12alpha-Trihydroxy-5beta-cholestan-26-oyl-CoA (R08734, EC 5.1.99.4). Catalysed by alpha-methylacyl-CoA racemase: AB5L97_04005.
- (25R)-3alpha,7alpha-Dihydroxy-5beta-cholestanoyl-CoA <=> (25S)-3alpha,7alpha-Dihydroxy-5beta-cholestanoyl-CoA (R08739, EC 5.1.99.4). Catalysed by alpha-methylacyl-CoA racemase: AB5L97_04005.
- 3-Oxopropanoate <=> 3-Hydroxypropanoate. 3-Hydroxypropanoate + NADP+ <=> 3-Oxopropanoate + NADPH + H+ (R09289, EC 1.1.1.-). Catalysed by 3-hydroxypropanoate dehydrogenase: AB5L97_01110.
- 3-Hydroxypropionyl-CoA <=> Propenoyl-CoA. 3-Hydroxypropionyl-CoA <=> Propenoyl-CoA + H2O (R03045, EC 4.2.1.116, 4.2.1.17). Catalysed by enoyl-CoA hydratase: AB5L97_19045; 3-hydroxypropionyl-coenzyme A dehydratase: AB5L97_01075, AB5L97_03070.
- Propanoyl-CoA <=> (S)-Methylmalonyl-CoA. ATP + Propanoyl-CoA + HCO3- <=> ADP + Orthophosphate + (S)-Methylmalonyl-CoA (R01859, EC 6.4.1.3). Catalysed by acetyl-CoA/propionyl-CoA/long-chain acyl-CoA carboxylase, biotin carboxylase, biotin carboxyl carrier protein: AB5L97_02115, AB5L97_06745, AB5L97_16625; propionyl-CoA/long-chain acyl-CoA carboxylase carboxyl transferase subunit: AB5L97_06790; acyl-CoA carboxylase epsilon subunit: AB5L97_06785.
- Catechol <=> 2-Hydroxymuconate semialdehyde. Catechol + Oxygen <=> 2-Hydroxymuconate semialdehyde (R00816, EC 1.13.11.2). Catalysed by catechol 2,3-dioxygenase: AB5L97_11020.
- 4-Methylcatechol <=> 2-Hydroxy-5-methyl-cis,cis-muconic semialdehyde. 4-Methylcatechol + Oxygen <=> 2-Hydroxy-5-methyl-cis,cis-muconic semialdehyde (R05295, EC 1.13.11.2). Catalysed by catechol 2,3-dioxygenase: AB5L97_11020.
- OPC8-CoA <=> trans-2-Enoyl-OPC8-CoA. OPC8-CoA + FAD <=> trans-2-Enoyl-OPC8-CoA + FADH2 (R07888, EC 1.3.3.6). Catalysed by acyl-CoA oxidase: AB5L97_09380.
- 3-Oxo-OPC8-CoA <=> OPC6-CoA. OPC6-CoA + Acetyl-CoA <=> CoA + 3-Oxo-OPC8-CoA (R07891, EC 2.3.1.16). Catalysed by acetyl-CoA acyltransferase: AB5L97_08680.
- OPC6-CoA <=> trans-2-Enoyl-OPC6-CoA. OPC6-CoA + FAD <=> trans-2-Enoyl-OPC6-CoA + FADH2 (R07892, EC 1.3.3.6). Catalysed by acyl-CoA oxidase: AB5L97_09380.
- 3-Oxo-OPC6-CoA <=> OPC4-CoA. OPC4-CoA + Acetyl-CoA <=> CoA + 3-Oxo-OPC6-CoA (R07895, EC 2.3.1.16). Catalysed by acetyl-CoA acyltransferase: AB5L97_08680.
- OPC4-CoA <=> trans-2-Enoyl-OPC4-CoA. OPC4-CoA + FAD <=> trans-2-Enoyl-OPC4-CoA + FADH2 (R07896, EC 1.3.3.6). Catalysed by acyl-CoA oxidase: AB5L97_09380.
- 3-Oxo-OPC4-CoA <=> (+)-7-Isojasmonic acid CoA. (+)-7-Isojasmonic acid CoA + Acetyl-CoA <=> CoA + 3-Oxo-OPC4-CoA (R07899, EC 2.3.1.16). Catalysed by acetyl-CoA acyltransferase: AB5L97_08680.
- 2-Oxoglutarate <=> L-Glutamate. L-Glutamate + NADP+ + H2O <=> 2-Oxoglutarate + Ammonia + NADPH + H+ (R00248, EC 1.4.1.13). Catalysed by glutamate synthase (NADPH) large chain: gltB (AB5L97_08925); glutamate synthase (NADPH) small chain: AB5L97_08930.
- D-Erythrose 4-phosphate + Glycerone phosphate <=> Sedoheptulose 1,7-bisphosphate. Sedoheptulose 1,7-bisphosphate <=> Glycerone phosphate + D-Erythrose 4-phosphate (R01829, EC 4.1.2.13). Catalysed by fructose-bisphosphate aldolase, class II: fbaA.
- 5'-Methylthioadenosine <=> S-Methyl-5-thio-D-ribose 1-phosphate. 5'-Methylthioadenosine + Orthophosphate <=> Adenine + S-Methyl-5-thio-D-ribose 1-phosphate (R01402, EC 2.4.2.28). Catalysed by 5'-methylthioadenosine phosphorylase: AB5L97_18695; purine-nucleoside/S-methyl-5'-thioadenosine phosphorylase / adenosine deaminase: AB5L97_08280.
- Dolichyl phosphate D-mannose + [Protein]-L-serine <=> (Man)1 (Ser/Thr)1. Dolichyl phosphate D-mannose + [Protein]-L-serine <=> Dolichyl phosphate + G13027 (R07620, EC 2.4.1.109). Catalysed by dolichyl-phosphate-mannose-protein mannosyltransferase: AB5L97_06410.
- 5-Aminopentanoate <=> 5-Oxopentanoate. 5-Aminopentanoate + 2-Oxoglutarate <=> 5-Oxopentanoate + L-Glutamate (R02274, EC 2.6.1.48). Catalysed by 4-aminobutyrate aminotransferase / (S)-3-amino-2-methylpropionate transaminase / 5-aminovalerate transaminase: gabT, AB5L97_17155.
- 5-Oxopentanoate <=> Glutarate. 5-Oxopentanoate + NAD+ + H2O <=> Glutarate + NADH + H+ (R02401, EC 1.2.1.20). Catalysed by succinate-semialdehyde dehydrogenase / glutarate-semialdehyde dehydrogenase: AB5L97_02405, AB5L97_03955, AB5L97_04135, AB5L97_06420, AB5L97_16420, AB5L97_16935, AB5L97_17740.
- Glutaryl-CoA <=> Crotonoyl-CoA. Glutaryl-CoA + Electron-transferring flavoprotein <=> Crotonoyl-CoA + Reduced electron-transferring flavoprotein + CO2 (R02488, EC 1.3.8.6). Catalysed by glutaryl-CoA dehydrogenase: AB5L97_01065, AB5L97_01080, AB5L97_02325, AB5L97_07095, AB5L97_14135, AB5L97_16080, AB5L97_16950, AB5L97_17165.
- L-2-Aminoadipate <=> 2-Oxoadipate. L-2-Aminoadipate + 2-Oxoglutarate <=> 2-Oxoadipate + L-Glutamate (R01939, EC 2.6.1.39). Catalysed by 2-aminoadipate transaminase: AB5L97_17640, AB5L97_17695.
- D-Glycerate <=> 2-Phospho-D-glycerate. D-Glycerate + ATP <=> 2-Phospho-D-glycerate + ADP (R08572, EC 2.7.1.165). Catalysed by glycerate 2-kinase: AB5L97_01040, AB5L97_15770.
- 2-Methoxy-6-all-trans-polyprenyl-1,4-benzoquinol <=> 5-Methoxy-2-methyl-3-(all-trans-polyprenyl)benzene-1,4-diol. S-Adenosyl-L-methionine + 2-Methoxy-6-all-trans-polyprenyl-1,4-benzoquinol <=> S-Adenosyl-L-homocysteine + 5-Methoxy-2-methyl-3-(all-trans-polyprenyl)benzene-1,4-diol (R09737, EC 2.1.1.201). Catalysed by demethylmenaquinone methyltransferase / 2-methoxy-6-polyprenyl-1,4-benzoquinol methylase: AB5L97_14650.
- UDP-glucose <=> UDP-glucuronate. UDP-glucose + H2O + 2 NAD+ <=> UDP-glucuronate + 2 NADH + 2 H+ (R00286, EC 1.1.1.22). Catalysed by UDPglucose 6-dehydrogenase: AB5L97_05820.
- beta-D-Glucuronoside <=> D-Glucuronate. H2O + beta-D-Glucuronoside <=> D-Glucuronate + Alcohol (R01478, EC 3.2.1.31). Catalysed by beta-glucuronidase: uidA (AB5L97_01980).
- Xylitol <=> D-Xylulose. Xylitol + NAD+ <=> D-Xylulose + NADH + H+ (R01896, EC 1.1.1.14). Catalysed by L-iditol 2-dehydrogenase: AB5L97_18855.
- D-Xylulose <=> D-Xylulose 5-phosphate. ATP + D-Xylulose <=> ADP + D-Xylulose 5-phosphate (R01639, EC 2.7.1.17). Catalysed by xylulokinase: AB5L97_02300.
- trans-Cinnamate <=> cis-3-(3-Carboxyethenyl)-3,5-cyclohexadiene-1,2-diol. trans-Cinnamate + Oxygen + NADH + H+ <=> cis-3-(3-Carboxyethenyl)-3,5-cyclohexadiene-1,2-diol + NAD+ (R06783, EC 1.14.12.19). Catalysed by 3-phenylpropionate/trans-cinnamate dioxygenase ferredoxin reductase component: AB5L97_02225, AB5L97_04095, AB5L97_05075, AB5L97_12365, AB5L97_18395; 3-phenylpropionate/trans-cinnamate dioxygenase ferredoxin component: AB5L97_02230, AB5L97_04685.
- p-Tolualdehyde <=> Toluate. p-Tolualdehyde + NADP+ + H2O <=> Toluate + NADPH + H+ (R05289, EC 1.2.1.28). Catalysed by benzaldehyde dehydrogenase (NAD): AB5L97_18510.
- 2-Methylbenzaldehyde <=> o-Toluate. 2-Methylbenzaldehyde + NADP+ + H2O <=> o-Toluate + NADPH + H+ (R05663, EC 1.2.1.28). Catalysed by benzaldehyde dehydrogenase (NAD): AB5L97_18510.
- 3-Methylbenzaldehyde <=> m-Methylbenzoate. 3-Methylbenzaldehyde + NADP+ + H2O <=> m-Methylbenzoate + NADPH + H+ (R05664, EC 1.2.1.28). Catalysed by benzaldehyde dehydrogenase (NAD): AB5L97_18510.
- (GlcA)2 (GlcNAc)1 (S)1 <=> (GlcA)1 (GlcNAc)1 (S)1. G13040 + H2O <=> G09660 + D-Glucuronate (R07818, EC 3.2.1.31). Catalysed by beta-glucuronidase: uidA.
- Oxaloacetate <=> L-Aspartate. L-Aspartate + 2-Oxoglutarate <=> Oxaloacetate + L-Glutamate (R00355, EC 2.6.1.1). Catalysed by aspartate aminotransferase: AB5L97_13995.
- Pyruvate <=> L-Alanine. L-Alanine + 2-Oxoglutarate <=> Pyruvate + L-Glutamate (R00258, EC 2.6.1.2). Catalysed by alanine-synthesizing transaminase: AB5L97_13020.
- (6Z,9Z,12Z,15Z,18Z,21Z)-Tetracosahexaenoyl-CoA => (2E,6Z,9Z,12Z,15Z,18Z,21Z)-Tetracosaheptaenoyl-CoA. (6Z,9Z,12Z,15Z,18Z,21Z)-Tetracosahexaenoyl-CoA + Oxygen <=> (2E,6Z,9Z,12Z,15Z,18Z,21Z)-Tetracosaheptaenoyl-CoA + Hydrogen peroxide (R07934, EC 1.3.3.6). Catalysed by acyl-CoA oxidase: AB5L97_09380.
- (6Z,9Z,12Z,15Z,18Z)-Tetracosapentaenoyl-CoA => (2E,6Z,9Z,12Z,15Z,18Z)-Tetracosahexaenoyl-CoA. (6Z,9Z,12Z,15Z,18Z)-Tetracosapentaenoyl-CoA + Oxygen <=> (2E,6Z,9Z,12Z,15Z,18Z)-Tetracosahexaenoyl-CoA + Hydrogen peroxide (R07950, EC 1.3.3.6). Catalysed by acyl-CoA oxidase: AB5L97_09380.
- N-Acetyl-L-citrulline <=> L-Citrulline. N-Acetyl-L-citrulline + H2O <=> Acetate + L-Citrulline (R09107, EC 3.5.1.16). Catalysed by acetylornithine deacetylase: AB5L97_17700.
- Anthraniloyl-CoA <=> 2-Methylquinolin-4-ol. Anthraniloyl-CoA + 2 Malonyl-CoA <=> 2-Methylquinolin-4-ol + 3 CO2 + 3 CoA (R12049, EC 2.3.1.-). Catalysed by acyl carrier protein: AB5L97_07755, AB5L97_10185, AB5L97_10855.
- Indoleglycerol phosphate <=> Indole. Indoleglycerol phosphate <=> Indole + D-Glyceraldehyde 3-phosphate (R02340, EC 4.2.1.20). Catalysed by tryptophan synthase alpha chain: trpA; tryptophan synthase beta chain: trpB.
- Acetate <=> Acetyl-CoA. ATP + Acetate + CoA <=> AMP + Diphosphate + Acetyl-CoA (R00235, EC 6.2.1.1). Catalysed by acetyl-CoA synthetase: acs (AB5L97_02455), acsA (AB5L97_10205), acs (AB5L97_15490).
- 5,10-Methylenetetrahydrofolate <=> 5-Methyltetrahydrofolate. 5-Methyltetrahydrofolate + NAD+ <=> 5,10-Methylenetetrahydrofolate + NADH + H+ (R07168, EC 1.5.1.54). Catalysed by methylenetetrahydrofolate reductase (NADH): AB5L97_02690, AB5L97_05750, AB5L97_10345.
- 2-Oxo-3-hydroxy-4-phosphobutanoate <=> O-Phospho-4-hydroxy-L-threonine. O-Phospho-4-hydroxy-L-threonine + 2-Oxoglutarate <=> 2-Oxo-3-hydroxy-4-phosphobutanoate + L-Glutamate (R05085, EC 2.6.1.52). Catalysed by phosphoserine aminotransferase: serC.
- D-Galactonate <=> 2-Dehydro-3-deoxy-D-galactonate. D-Galactonate <=> 2-Dehydro-3-deoxy-D-galactonate + H2O (R03033, EC 4.2.1.6). Catalysed by galactonate dehydratase: dgoD (AB5L97_01875).
- 5-Aminopentanal <=> 5-Aminopentanoate. 5-Aminopentanal + NAD+ + H2O <=> 5-Aminopentanoate + NADH + H+ (R12215, EC 1.2.1.19). Catalysed by aminobutyraldehyde dehydrogenase: AB5L97_17610.
- Thiamin monophosphate <=> Thiamine. Thiamin monophosphate + H2O <=> Thiamine + Orthophosphate (R02135, EC 3.1.3.1). Catalysed by alkaline phosphatase: AB5L97_19115.
- 2-trans,6-trans-Farnesal <=> Farnesoic acid. 2-trans,6-trans-Farnesal + NAD+ + H2O <=> Farnesoic acid + NADH + H+ (R08146, EC 1.2.1.3). Catalysed by aldehyde dehydrogenase (NAD+): AB5L97_18405.
- Maleic acid <=> Fumarate (R01087, EC 5.2.1.1). Catalysed by maleate isomerase: AB5L97_17770.
- L-Threonine <=> 2-Oxobutanoate. L-Threonine <=> 2-Oxobutanoate + Ammonia (R00996, EC 4.3.1.19). Catalysed by threonine dehydratase: ilvA.
- Ammonia <=> L-Glutamine. ATP + L-Glutamate + Ammonia <=> ADP + Orthophosphate + L-Glutamine (R00253, EC 6.3.1.2). Catalysed by glutamine synthetase: AB5L97_08360, glnA (AB5L97_08375).
- Very-long-chain acyl-CoA <=> Very-long-chain alpha-carboxyacyl-CoA. ATP + Very-long-chain acyl-CoA + HCO3- <=> ADP + Orthophosphate + Very-long-chain alpha-carboxyacyl-CoA (R13256, EC 6.4.1.-). Catalysed by acetyl-CoA/propionyl-CoA/long-chain acyl-CoA carboxylase, biotin carboxylase, biotin carboxyl carrier protein: AB5L97_02115, AB5L97_06745, AB5L97_16625; propionyl-CoA/long-chain acyl-CoA carboxylase carboxyl transferase subunit: AB5L97_06790; acyl-CoA carboxylase epsilon subunit: AB5L97_06785.
- (2R)-3-Sulfolactate <=> 3-Sulfopyruvate. (2R)-3-Sulfolactate + NAD+ <=> 3-Sulfopyruvate + NADH + H+ (R07136, EC 1.1.1.37). Catalysed by malate dehydrogenase: AB5L97_13100.
- D-glycero-beta-D-manno-Heptose 1,7-bisphosphate <=> D-glycero-beta-D-manno-Heptose 1-phosphate. D-glycero-beta-D-manno-Heptose 1,7-bisphosphate + H2O <=> D-glycero-beta-D-manno-Heptose 1-phosphate + Orthophosphate (R05647, EC 3.1.3.82). Catalysed by D-glycero-D-manno-heptose 1,7-bisphosphate phosphatase: AB5L97_03575.
- Propanoyl-CoA <=> Propenoyl-CoA. Propanoyl-CoA + Oxygen <=> Propenoyl-CoA + Hydrogen peroxide (R12356, EC 1.3.3.6). Catalysed by acyl-CoA oxidase: AB5L97_09380.
- 3-Oxopropanoate <=> Acetyl-CoA. 3-Oxopropanoate + CoA + NAD+ <=> Acetyl-CoA + CO2 + NADH + H+ (R00705, EC 1.2.1.18, 1.2.1.27). Catalysed by malonate-semialdehyde dehydrogenase (acetylating) / methylmalonate-semialdehyde dehydrogenase: AB5L97_00345, AB5L97_04840, AB5L97_16055.
- 3-Oxopropanoate <=> Acetyl-CoA. 3-Oxopropanoate + CoA + NADP+ <=> Acetyl-CoA + CO2 + NADPH + H+ (R00706, EC 1.2.1.18). Catalysed by malonate-semialdehyde dehydrogenase (acetylating) / methylmalonate-semialdehyde dehydrogenase: AB5L97_00345, AB5L97_04840, AB5L97_16055.
- 2-Hydroxy-5-carboxymethylmuconate semialdehyde <=> 5-Carboxymethyl-2-hydroxymuconate. 2-Hydroxy-5-carboxymethylmuconate semialdehyde + NAD+ + H2O <=> 5-Carboxymethyl-2-hydroxymuconate + NADH + H+ (R04418, EC 1.1.1.312, 1.2.1.60). Catalysed by 5-carboxymethyl-2-hydroxymuconic-semialdehyde dehydrogenase: hpaE (AB5L97_11470); 2-hydroxy-4-carboxymuconate semialdehyde hemiacetal dehydrogenase: AB5L97_18175.
- D-Galacturonate <=> D-Tagaturonate (R01983, EC 5.3.1.12). Catalysed by glucuronate isomerase: uxaC.
- Acetoacetate <=> (R)-3-Hydroxybutanoate. (R)-3-Hydroxybutanoate + NAD+ <=> Acetoacetate + NADH + H+ (R01361, EC 1.1.1.30). Catalysed by 3-hydroxybutyrate dehydrogenase: AB5L97_01640.
- 3-Aminopropanal <=> beta-Alanine. 3-Aminopropanal + NAD+ + H2O <=> beta-Alanine + NADH + H+ (R00904, EC 1.2.1.3). Catalysed by aldehyde dehydrogenase (NAD+): AB5L97_18405.
- L-Glutamate + L-Cysteine <=> gamma-L-Glutamyl-L-cysteine. ATP + L-Glutamate + L-Cysteine <=> ADP + Orthophosphate + gamma-L-Glutamyl-L-cysteine (R00894, EC 6.3.2.2). Catalysed by glutamate---cysteine ligase / carboxylate-amine ligase: AB5L97_13230, AB5L97_16215.
- UDP-2-acetamido-3-amino-2,3-dideoxy-alpha-D-glucuronate <=> UDP-2,3-diacetamido-2,3-dideoxy-alpha-D-glucuronate. Acetyl-CoA + UDP-2-acetamido-3-amino-2,3-dideoxy-alpha-D-glucuronate <=> CoA + UDP-2,3-diacetamido-2,3-dideoxy-alpha-D-glucuronate (R10100, EC 2.3.1.201). Catalysed by UDP-2-acetamido-3-amino-2,3-dideoxy-glucuronate N-acetyltransferase: AB5L97_06630.
- Decaprenol phosphate + UDP-N-acetyl-D-glucosamine <=> GlcNAc-pyrophosphoryldecaprenol. UDP-N-acetyl-D-glucosamine + Decaprenol phosphate <=> UMP + GlcNAc-pyrophosphoryldecaprenol (R12075, EC 2.7.8.35). Catalysed by UDP-GlcNAc:undecaprenyl-phosphate/decaprenyl-phosphate GlcNAc-1-phosphate transferase: AB5L97_11765.
- Glycolipid 4 <=> Glycolipid 5. UDP-alpha-D-galactofuranose + Glycolipid 4 <=> UDP + Glycolipid 5 (R12080, EC 2.4.1.288). Catalysed by galactofuranosylgalactofuranosylrhamnosyl-N-acetylglucosaminyl-diphospho-decaprenol beta-1,5/1,6-galactofuranosyltransferase: AB5L97_12220.
- 1D-myo-Inositol 3-phosphate <=> myo-Inositol. 1D-myo-Inositol 3-phosphate + H2O <=> myo-Inositol + Orthophosphate (R01187, EC 3.1.3.25). Catalysed by myo-inositol-1(or 4)-monophosphatase: AB5L97_04565, AB5L97_06820.
- L-Arginine <=> Agmatine. L-Arginine <=> Agmatine + CO2 (R00566, EC 4.1.1.19). Catalysed by arginine decarboxylase: AB5L97_19000.
- N4-Acetylaminobutanal <=> 4-Acetamidobutanoate. N4-Acetylaminobutanal + NAD+ + H2O <=> 4-Acetamidobutanoate + NADH + H+ (R05050, EC 1.2.1.3). Catalysed by aldehyde dehydrogenase (NAD+): AB5L97_18405.
- 1-Acyl-sn-glycerol 3-phosphate <=> Phosphatidate. Phosphatidate + CoA <=> 1-Acyl-sn-glycerol 3-phosphate + Acyl-CoA (R02241, EC 2.3.1.51). Catalysed by 1-acyl-sn-glycerol-3-phosphate acyltransferase: AB5L97_07735, AB5L97_08170, AB5L97_09075, AB5L97_15690.
- 2,5-Dioxopentanoate <=> 2-Oxoglutarate. 2,5-Dioxopentanoate + NADP+ + H2O <=> 2-Oxoglutarate + NADPH + H+ (R00264, EC 1.2.1.26, 1.2.1.3). Catalysed by aldehyde dehydrogenase (NAD+): AB5L97_18405; 2,5-dioxopentanoate dehydrogenase: AB5L97_13290.
- (S)-1-Pyrroline-5-carboxylate <=> L-Proline. L-Proline + NAD+ <=> (S)-1-Pyrroline-5-carboxylate + NADH + H+ (R01248, EC 1.5.1.2). Catalysed by pyrroline-5-carboxylate reductase: proC.
- Ectoine <=> N(alpha)-Acetyl-L-2,4-diaminobutyrate. Ectoine + H2O <=> N(alpha)-Acetyl-L-2,4-diaminobutyrate (R09800, EC 3.5.4.44). Catalysed by ectoine hydrolase: AB5L97_17690.
- D-glycero-alpha-D-manno-Heptose 1,7-bisphosphate <=> D-glycero-alpha-D-manno-Heptose 1-phosphate. D-glycero-alpha-D-manno-Heptose 1,7-bisphosphate + H2O <=> D-glycero-alpha-D-manno-Heptose 1-phosphate + Orthophosphate (R09771, EC 3.1.3.83). Catalysed by D-glycero-D-manno-heptose 1,7-bisphosphate phosphatase: AB5L97_03575.
- Benzaldehyde <=> Benzoate. Benzaldehyde + NAD+ + H2O <=> Benzoate + NADH + H+ (R01419, EC 1.2.1.28). Catalysed by benzaldehyde dehydrogenase (NAD): AB5L97_18510.
- L-Arogenate <=> L-Phenylalanine. L-Arogenate <=> L-Phenylalanine + H2O + CO2 (R00691, EC 4.2.1.51). Catalysed by prephenate dehydratase: pheA, AB5L97_12620.
- D-Arginine <=> 5-Guanidino-2-oxopentanoate. D-Arginine + Acceptor + H2O <=> 5-Guanidino-2-oxopentanoate + Ammonia + Reduced acceptor (R11018, EC 1.4.99.6). Catalysed by D-arginine dehydrogenase: AB5L97_06885.
- UDP-alpha-D-galactose <=> UDP-alpha-D-galactofuranose (R00505, EC 5.4.99.9). Catalysed by UDP-galactopyranose mutase: glf (AB5L97_12225).
- Hexadecanoic acid <=> Palmitoyl-CoA. ATP + Hexadecanoic acid + CoA <=> AMP + Palmitoyl-CoA + Diphosphate (R01280, EC 6.2.1.3). Catalysed by long-chain-fatty-acid---CoA ligase: AB5L97_05680, AB5L97_06405, AB5L97_08145.
- D-Ribose 5-phosphate <=> 5-Phospho-alpha-D-ribose 1-diphosphate. ATP + D-Ribose 5-phosphate <=> AMP + 5-Phospho-alpha-D-ribose 1-diphosphate (R01049, EC 2.7.6.1). Catalysed by ribose-phosphate pyrophosphokinase: AB5L97_06505.
- D-Ribose 5-phosphate + D-Glyceraldehyde 3-phosphate + L-Glutamine <=> Pyridoxal phosphate. D-Ribose 5-phosphate + D-Glyceraldehyde 3-phosphate + L-Glutamine <=> Pyridoxal phosphate + L-Glutamate + 3 H2O + Orthophosphate (R10089, EC 4.3.3.6). Catalysed by pyridoxal 5'-phosphate synthase pdxS subunit: pdxS (AB5L97_10220); pyridoxal 5'-phosphate synthase pdxT subunit: pdxT (AB5L97_10165).
- 2-Oxoadipate <=> Glutaryl-CoA. 2-Oxoadipate + CoA + NAD+ <=> Glutaryl-CoA + CO2 + NADH + H+ (R01933, EC 1.2.1.-). Catalysed by dihydrolipoyl dehydrogenase: lpdA.
- 3-Dehydroshikimate <=> 3,4-Dihydroxybenzoate. 3-Dehydroshikimate <=> 3,4-Dihydroxybenzoate + H2O (R01627, EC 4.2.1.118). Catalysed by 3-dehydroshikimate dehydratase: AB5L97_19035.
- Malonyl-[acyl-carrier protein] + Hexadecanoyl-[acp] <=> 3-Oxostearoyl-[acp]. Hexadecanoyl-[acp] + Malonyl-[acyl-carrier protein] <=> 3-Oxostearoyl-[acp] + Acyl-carrier protein + CO2 (R07762, EC 2.3.1.179). Catalysed by 3-oxoacyl-[acyl-carrier-protein] synthase II: AB5L97_07780, fabF, AB5L97_17845.
- 3-Oxostearoyl-[acp] <=> (3R)-3-Hydroxyoctadecanoyl-[acyl-carrier protein]. 3-Oxostearoyl-[acp] + NADPH + H+ <=> (3R)-3-Hydroxyoctadecanoyl-[acyl-carrier protein] + NADP+ (R07763, EC 1.1.1.100). Catalysed by 3-oxoacyl-[acyl-carrier protein] reductase: AB5L97_00110, AB5L97_07750, AB5L97_09270, AB5L97_09395.
- (3R)-3-Hydroxyoctadecanoyl-[acyl-carrier protein] <=> (2E)-Octadecenoyl-[acp]. (3R)-3-Hydroxyoctadecanoyl-[acyl-carrier protein] <=> (2E)-Octadecenoyl-[acp] + H2O (R07764, EC 2.3.1.-, 4.2.1.-). Catalysed by 3-hydroxyacyl-[acyl-carrier-protein] dehydratase: fabZ.
- Octanoic acid <=> [Lipoyl-carrier protein E2]-N6-octanoyl-L-lysine. ATP + Octanoic acid + Lipoyl-carrier protein E2 <=> [Lipoyl-carrier protein E2]-N6-octanoyl-L-lysine + AMP + Diphosphate (R12429, EC 6.3.1.20). Catalysed by lipoate---protein ligase: AB5L97_09330.
- Retinol <=> Retinal. Retinol + NAD+ <=> Retinal + NADH + H+ (R02124, EC 1.1.1.1). Catalysed by alcohol dehydrogenase, propanol-preferring: AB5L97_02530, AB5L97_04060, AB5L97_09465, AB5L97_16930, adhP (AB5L97_19105).
- CoA <=> Acyl-carrier protein. CoA + Apo-[acyl-carrier protein] <=> Adenosine 3',5'-bisphosphate + Acyl-carrier protein (R01625, EC 2.7.8.7, 2.7.8.-). Catalysed by holo-[acyl-carrier protein] synthase: AB5L97_13535; 4'-phosphopantetheinyl transferase: AB5L97_07650.
- Acetoacetyl-CoA <=> Acetoacetate. ATP + Acetoacetate + CoA <=> AMP + Diphosphate + Acetoacetyl-CoA (R01357, EC 6.2.1.16). Catalysed by acetoacetyl-CoA synthetase: AB5L97_18300.
- Acetoacetyl-CoA <=> (S)-3-Hydroxybutanoyl-CoA. (S)-3-Hydroxybutanoyl-CoA + NADP+ <=> Acetoacetyl-CoA + NADPH + H+ (R01976, EC 1.1.1.157). Catalysed by 3-hydroxybutyryl-CoA dehydrogenase: AB5L97_01070, AB5L97_14985, AB5L97_16175, AB5L97_16965.
- 3-Oxopropanoate <=> beta-Alanine. beta-Alanine + 2-Oxoglutarate <=> 3-Oxopropanoate + L-Glutamate (R00908, EC 2.6.1.19). Catalysed by 4-aminobutyrate aminotransferase: AB5L97_17750; 4-aminobutyrate aminotransferase / (S)-3-amino-2-methylpropionate transaminase / 5-aminovalerate transaminase: gabT, AB5L97_17155.
- Propanoyl-CoA <=> Propanoyl phosphate. Propanoyl-CoA + Orthophosphate <=> Propanoyl phosphate + CoA (R00921, EC 2.3.1.8). Catalysed by phosphate acetyltransferase: pta.
- Propanoyl-CoA <=> 2-Methylacetoacetyl-CoA. Propanoyl-CoA + Acetyl-CoA <=> CoA + 2-Methylacetoacetyl-CoA (R00927, EC 2.3.1.16). Catalysed by acetyl-CoA acyltransferase: AB5L97_08680.
- Propanoyl-CoA <=> Enzyme N6-(S-propyldihydrolipoyl)lysine. Propanoyl-CoA + Enzyme N6-(dihydrolipoyl)lysine <=> CoA + Enzyme N6-(S-propyldihydrolipoyl)lysine (R10998, EC 2.3.1.168). Catalysed by 2-oxoisovalerate dehydrogenase E2 component (dihydrolipoyl transacylase): AB5L97_07180, AB5L97_10190, AB5L97_14750, AB5L97_17930.
- 2,5-Dichloro-4-oxohex-2-enedioate <=> 2,5-Dichloro-carboxymethylenebut-2-en-4-olide. 2,5-Dichloro-carboxymethylenebut-2-en-4-olide + H2O <=> 2,5-Dichloro-4-oxohex-2-enedioate (R06835, EC 3.1.1.45). Catalysed by carboxymethylenebutenolidase: AB5L97_03990, AB5L97_04225.
- Fumarate <=> L-Aspartate. L-Aspartate <=> Fumarate + Ammonia (R00490, EC 4.3.1.1). Catalysed by aspartate ammonia-lyase: AB5L97_11390.
- L-Glutamate <=> L-Glutamine. L-Glutamine + H2O <=> L-Glutamate + Ammonia (R00256, EC 3.5.1.2, 6.3.5.5). Catalysed by carbamoyl-phosphate synthase large subunit: carB; carbamoyl-phosphate synthase small subunit: carA; phosphoribosylformylglycinamidine synthase subunit PurQ / glutaminase: purQ.
- L-Glutamate <=> D-Glutamate (R00260, EC 5.1.1.3). Catalysed by glutamate racemase: murI (AB5L97_11605).
- 2-Oxoglutarate <=> L-Glutamate. 2 L-Glutamate + NADP+ <=> L-Glutamine + 2-Oxoglutarate + NADPH + H+ (R00114, EC 1.4.1.13). Catalysed by glutamate synthase (NADPH) large chain: gltB; glutamate synthase (NADPH) small chain: AB5L97_08930.
- L-Glutamate <=> (S)-1-Pyrroline-5-carboxylate. (S)-1-Pyrroline-5-carboxylate + NAD+ + 2 H2O <=> L-Glutamate + NADH + H+ (R00707, EC 1.2.1.88). Catalysed by RHH-type transcriptional regulator, proline utilization regulon repressor / proline dehydrogenase / delta 1-pyrroline-5-carboxylate dehydrogenase: AB5L97_00910.
- 2-Oxoglutarate <=> L-Glutamate. L-Glutamate + NAD+ + H2O <=> 2-Oxoglutarate + Ammonia + NADH + H+ (R00243, EC 1.4.1.2). Catalysed by glutamate dehydrogenase: AB5L97_12250.
- Glyoxylate <=> 2-Hydroxy-3-oxopropanoate. 2 Glyoxylate <=> 2-Hydroxy-3-oxopropanoate + CO2 (R00013, EC 4.1.1.47). Catalysed by tartronate-semialdehyde synthase: gcl (AB5L97_15765).
- 2-Hydroxy-3-oxopropanoate <=> 2-Dehydro-3-deoxy-D-glucarate. 2-Hydroxy-3-oxopropanoate + Pyruvate <=> 2-Dehydro-3-deoxy-D-glucarate (R03277, EC 4.1.2.20). Catalysed by 2-dehydro-3-deoxyglucarate aldolase: AB5L97_00305.
- (4R)-4-Hydroxy-2-oxoglutarate <=> L-erythro-4-Hydroxyglutamate. L-erythro-4-Hydroxyglutamate + 2-Oxoglutarate <=> (4R)-4-Hydroxy-2-oxoglutarate + L-Glutamate (R05052, EC 2.6.1.1). Catalysed by aspartate aminotransferase: AB5L97_13995.
- L-erythro-4-Hydroxyglutamate <=> L-1-Pyrroline-3-hydroxy-5-carboxylate. L-1-Pyrroline-3-hydroxy-5-carboxylate + NAD+ + 2 H2O <=> L-erythro-4-Hydroxyglutamate + NADH + H+ (R04444, EC 1.2.1.88). Catalysed by RHH-type transcriptional regulator, proline utilization regulon repressor / proline dehydrogenase / delta 1-pyrroline-5-carboxylate dehydrogenase: AB5L97_00910.
- L-erythro-4-Hydroxyglutamate <=> L-1-Pyrroline-3-hydroxy-5-carboxylate. L-1-Pyrroline-3-hydroxy-5-carboxylate + NADP+ + 2 H2O <=> L-erythro-4-Hydroxyglutamate + NADPH + H+ (R04445, EC 1.2.1.88). Catalysed by RHH-type transcriptional regulator, proline utilization regulon repressor / proline dehydrogenase / delta 1-pyrroline-5-carboxylate dehydrogenase: AB5L97_00910.
- L-erythro-4-Hydroxyglutamate <=> L-4-Hydroxyglutamate semialdehyde. L-erythro-4-Hydroxyglutamate + NADH + H+ <=> L-4-Hydroxyglutamate semialdehyde + NAD+ + H2O (R05051, EC 1.2.1.88). Catalysed by RHH-type transcriptional regulator, proline utilization regulon repressor / proline dehydrogenase / delta 1-pyrroline-5-carboxylate dehydrogenase: AB5L97_00910.
- Glyoxylate <=> Glycolate. Glycolate + Acceptor <=> Glyoxylate + Reduced acceptor (R00476, EC 1.1.99.14). Catalysed by glycolate dehydrogenase FAD-linked subunit: AB5L97_05605, AB5L97_18845, AB5L97_19190.
- L-Serine + Glyoxylate <=> Glycine + Hydroxypyruvate. L-Serine + Pyruvate <=> Hydroxypyruvate + L-Alanine (R00585, EC 2.6.1.51). Catalysed by alanine-glyoxylate transaminase / serine-glyoxylate transaminase / serine-pyruvate transaminase: AB5L97_18030.
- Hydroxypyruvate <=> 2-Hydroxy-3-oxopropanoate (R01394, EC 5.3.1.22). Catalysed by hydroxypyruvate isomerase: AB5L97_04945, AB5L97_15755.
- Glycine <=> L-2-Amino-3-oxobutanoic acid. Acetyl-CoA + Glycine <=> CoA + L-2-Amino-3-oxobutanoic acid (R00371, EC 2.3.1.29). Catalysed by glycine C-acetyltransferase: AB5L97_06880.
- Glycine <=> L-Threonine. L-Threonine <=> Glycine + Acetaldehyde (R00751, EC 4.1.2.48). Catalysed by threonine aldolase: AB5L97_08710.
- L-Threonine <=> L-2-Amino-3-oxobutanoic acid. L-Threonine + NAD+ <=> L-2-Amino-3-oxobutanoic acid + NADH + H+ (R01465, EC 1.1.1.103). Catalysed by threonine 3-dehydrogenase: tdh (AB5L97_06875).
